Bile acid metabolism in Helicobacter pylori Shi112
Subsystem of AGORA2 Helicobacter pylori Shi112, a genome-scale metabolic model of Helicobacter pylori Shi112, version 2.01. It holds 3 reactions and 1 gene.
Reactions are grouped by the subsystem they have in other AGORA2 strains.

1. 7alpha,12alpha-dihydroxy-3-oxochol-4-enoate hydro-lyase
   7alpha,12alpha-Dihydroxy-3-oxochol-4-enoate <-> H2O + 12alpha-Hydroxy-3-oxochola-4,6-dienoate  (cytoplasm)
   Genes: WP_000955633.1

2. Glycodeoxycholate hydrolysis by bile salt hydrolase (EC 3.5.1.24), periplasmatic
   Glycodeoxycholic Acid + H2O -> deoxycholic acid + Glycine + H+  (periplasm)

3. Taurodeoxycholate hydrolysis by bile salt hydrolase (EC 3.5.1.24), periplasmatic
   H2O + Taurodeoxycholic acid -> deoxycholic acid + Taurine  (periplasm)